Arnold2014_fum2_Cntl_Loopless_Cyclic_D0 (HAHerrmann/FluxSamplingCol0Fum2): starch degradation
Organism: Arabidopsis thaliana
8 reactions and 10 genes.

reaction | equation | compartment | EC | gene rule | PMID
amylase | H2O, water + Starch, X+5 glucose units => Starch, X+3 glucose units + Maltose | chloroplast | 3.2.1.1, 3.2.1.2 | AMY3 and (BMY3 or BAM1 or BAM2 or CT-BMY or BAM5 or BAM6) | - Closed in the default model.
disproportionating enzyme | Maltose + Starch, X+1 glucose units => Starch, X+2 glucose units + Glucose | chloroplast | 2.4.1.25 | DPE1 or DPE2 | - Closed in the default model.
disproportionating enzyme | Maltose + Starch, X+2 glucose units => Starch, X+3 glucose units + Glucose | chloroplast | 2.4.1.25 | DPE1 or DPE2 | - Closed in the default model.
amylase | H2O, water + Starch, X+3 glucose units => Starch, X+1 glucose units + Maltose | chloroplast | 3.2.1.1, 3.2.1.2 | AMY3 and (BMY3 or BAM1 or BAM2 or CT-BMY or BAM5 or BAM6) | - Closed in the default model.
disproportionating enzyme | 2 Starch, X+3 glucose units => Starch, X+5 glucose units + Glucose | chloroplast | 2.4.1.25 | DPE1 or DPE2 | - Closed in the default model.
(starch) phosphorylase | Orthophosphate + Starch, X+2 glucose units => Starch, X+1 glucose units + Glucose 1-phosphate | chloroplast | 3.2.1.1, 2.4.1.1 | AMY3 and PHS2 | - Closed in the default model.
disproportionating enzyme | Maltose + Starch, X+1 glucose units => Starch, X+2 glucose units + Glucose | cytosol | 2.4.1.25 | DPE1 or DPE2 | - Closed in the default model.
(starch) phosphorylase | Starch, X+2 glucose units + Orthophosphate => Glucose 1-phosphate + Starch, X+1 glucose units | cytosol | 2.4.1.1 | PHS2 | - Closed in the default model.